One subsystem of Gut microbiome atlas model msp_0736c, a genome-scale metabolic model of Bacteroides sp. An322 & UBA1451 (metagenomic species pangenome msp_0736c): 4 reactions.
The model file names no subsystems; reactions are grouped by the subsystem or pathway that their identifiers have in BiGG, VMH, KEGG or MetaCyc, so a group may be only a fragment of its pathway.

1. myo-Inositol 1-phosphate phosphahydrolase, EC 3.1.3.25
   H2O + Inositol 1-phosphate → Phosphate + H+ + L-Inositol  (cytosol)

2. myo-Inositol 4-phosphate phosphahydrolase, EC 3.1.3.25
   H2O + Inositol 4-phosphate → Phosphate + H+ + L-Inositol  (cytosol)

3. D-myo-Inositol 1,3,4,5-tetrakisphosphate 3-phosphohydrolase, EC 3.1.3.62
   H2O + Inositol 1,3,4,5-tetrakisphosphate → Phosphate + H+ + Ins(1,4,5)P3  (cytosol)

4. ATP:1-Phosphatidyl-1D-myo-inositol 4-phosphotransferase, EC 2.7.1.67
   ATP + 1-Phosphatidyl-myo-inositol → ADP + Phosphatidylinositol 4-phosphate  (cytosol)

Subsystem: Inositol phosphate metabolism